. (ModelSEED/MicrobiomeNotebooks): Methane metabolism
Organism: an organism or community that the file does not name
15 reactions and 4 genes.
The model file names no subsystems; reactions are grouped by the subsystem or pathway that their identifiers have in BiGG, VMH, KEGG or MetaCyc, so a group may be only a fragment of its pathway.

- GSH + Formaldehyde ⇌ S-(Hydroxymethyl)glutathione in the cytosol. S-(hydroxymethyl)glutathione synthase (EC 4.4.1.22), no gene assigned.
- (R)-(homo)3citrate → H2O + cis-(homo)3aconitate in the cytosol. (R)-(homo)3citrate dehydratase (EC 4.2.1.114), no gene assigned.
- cis-(homo)3aconitate + H2O → (-)threo-iso(homo)3citrate in the cytosol. cis-(homo)3aconitate hydrolase (EC 4.2.1.114), no gene assigned.
- H2O + Acetyl-CoA + 2-Oxoadipate → (R)-(homo)2citrate + CoA + H+ in the cytosol. rxn11858 (EC 4.1.3.-), no gene assigned.
- (R)-(homo)2citrate → H2O + cis-(homo)2aconitate in the cytosol. (R)-(homo)2citrate dehydratase (EC 4.2.1.114), no gene assigned.
- cis-(homo)2aconitate + H2O → (-)threo-iso(homo)2citrate in the cytosol. cis-(homo)2aconitate hydrolase (EC 4.2.1.114), no gene assigned.
- ATP + L-Threonine + 7-mercaptoheptanoic acid → ADP + Phosphate + H+ + 7-mercaptoheptanoylthreonine in the cytosol. 7-mercaptoheptanoylthreonine synthase, no gene assigned.
- 7-mercaptoheptanoylthreonine + ATP → ADP + HTP in the cytosol. coenzyme b synthatse (EC 2.7.1.-), no gene assigned.
- 7,8-didemethyl-8-hydroxy-5-deazariboflavin + lactyl-(2)-diphospho-(5')-guanosine → H+ + GMP + 10-[(2S,3S,4R)-5-{[(1S)-1-carboxylatoethyl phosphonato]oxy}-2,3,4-trihydroxypentyl]-8-hydroxy- 2,4-dioxo-2H,3H,4H,10H-pyrimido[4,5-b]quinolin-3-ide in the cytosol. (2S)-lactyl-2-diphospho-5'-guanosine:7,8-didemethyl-8-hydroxy-5-deazariboflavin lactylphosphotransferase (EC 2.7.8.28), no gene assigned.
- 10-[(2S,3S,4R)-5-{[(1S)-1-carboxylatoethyl phosphonato]oxy}-2,3,4-trihydroxypentyl]-8-hydroxy- 2,4-dioxo-2H,3H,4H,10H-pyrimido[4,5-b]quinolin-3-ide + L-Glutamate + GTP → Coenzyme F420-1 + Phosphate + GDP + H+ in the cytosol. L-glutamate:coenzyme F420-0 ligase (GDP-forming) (EC 6.3.2.31), no gene assigned.
- L-Glutamate + GTP + Coenzyme F420-1 → Phosphate + GDP + H+ + Coenzyme F420 in the cytosol. L-glutamate:coenzyme F420-1 ligase (GDP-forming) (EC 6.3.2.34), no gene assigned.
- Coenzyme F420 + ATP + L-Glutamate → ADP + Phosphate + H+ + 5-O-({[(2S)-1-{[(1S)-1-carboxylato-4-{[(1S)-1-carboxylato-4-{[(1S)-1,3-dicarboxylatopropyl]amino}-4-oxobutyl]amino}-4-oxobutyl]amino}-1-oxopropan-2-yl]oxy}phosphinato)-1-deoxy-1-(8-hydroxy-2,4-dioxo-2H-pyrimido[4,5-b]quinolin-3-id-10(4H)-yl)-D-ribitol in the cytosol. L-glutamate:coenzyme gamma-F420-2 (ADP-forming) (EC 6.3.2.32), no gene assigned.
- ATP + D-fructose-6-phosphate → ADP + H+ + D-fructose-1,6-bisphosphate in the cytosol. ATP:D-fructose-6-phosphate 1-phosphotransferase (EC 2.7.1.11), encoded by LGPOLK_04385.
- H2O + D-fructose-1,6-bisphosphate → Phosphate + D-fructose-6-phosphate in the cytosol. D-Fructose-1,6-bisphosphate 1-phosphohydrolase (EC 3.1.3.11), encoded by LGPOLK_12350 or LGPOLK_07530.
- D-fructose-1,6-bisphosphate ⇌ Glycerone-phosphate + Glyceraldehyde3-phosphate in the cytosol. D-fructose-1,6-bisphosphate D-glyceraldehyde-3-phosphate-lyase (glycerone-phosphate-forming) (EC 4.1.2.13), encoded by LGPOLK_05140.

Genes: LGPOLK_04385, LGPOLK_12350, LGPOLK_07530, LGPOLK_05140